# Metabolic pathways - Brevibacterium casei (part 1 of 4)
KEGG pathway bcau01100
Organism: Brevibacterium casei (Prokaryotes > Bacteria > Actinomycetota > Brevibacterium)
Derived from the reference map by orthology, which does not show that the pathway is active here.
Only part of this genome's gene assignments is listed here.
Class: Pathway map

beta-Oxidation (module M00087, complete in this genome)
1) Palmitoyl-CoA <=> trans-Hexadec-2-enoyl-CoA. Reaction R01279.
2) trans-Hexadec-2-enoyl-CoA <=> (S)-3-Hydroxyhexadecanoyl-CoA. (S)-3-Hydroxyhexadecanoyl-CoA <=> trans-Hexadec-2-enoyl-CoA + H2O (R04738, EC 4.2.1.17). Catalysed by enoyl-CoA hydratase: I6G59_09165; 3-hydroxyacyl-CoA dehydrogenase / enoyl-CoA hydratase / 3-hydroxybutyryl-CoA epimerase: I6G59_07910.
3) (S)-3-Hydroxyhexadecanoyl-CoA <=> 3-Oxopalmitoyl-CoA. (S)-3-Hydroxyhexadecanoyl-CoA + NAD+ <=> 3-Oxopalmitoyl-CoA + NADH + H+ (R04737, EC 1.1.1.35). Catalysed by 3-hydroxyacyl-CoA dehydrogenase / enoyl-CoA hydratase / 3-hydroxybutyryl-CoA epimerase: I6G59_07910.
4) 3-Oxopalmitoyl-CoA <=> Tetradecanoyl-CoA + Acetyl-CoA. Reaction R03991.
5) Tetradecanoyl-CoA <=> trans-Tetradec-2-enoyl-CoA. Reaction R03990.
6) trans-Tetradec-2-enoyl-CoA <=> (S)-3-Hydroxytetradecanoyl-CoA. (S)-3-Hydroxytetradecanoyl-CoA <=> trans-Tetradec-2-enoyl-CoA + H2O (R04740, EC 4.2.1.17). Catalysed by enoyl-CoA hydratase: I6G59_09165; 3-hydroxyacyl-CoA dehydrogenase / enoyl-CoA hydratase / 3-hydroxybutyryl-CoA epimerase: I6G59_07910.
7) (S)-3-Hydroxytetradecanoyl-CoA <=> 3-Oxotetradecanoyl-CoA. (S)-3-Hydroxytetradecanoyl-CoA + NAD+ <=> 3-Oxotetradecanoyl-CoA + NADH (R04739, EC 1.1.1.35). Catalysed by 3-hydroxyacyl-CoA dehydrogenase / enoyl-CoA hydratase / 3-hydroxybutyryl-CoA epimerase: I6G59_07910.
8) 3-Oxotetradecanoyl-CoA <=> Lauroyl-CoA + Acetyl-CoA. Reaction R03858.
9) Lauroyl-CoA <=> 2-trans-Dodecenoyl-CoA. Reaction R03857.
10) 2-trans-Dodecenoyl-CoA <=> (S)-3-Hydroxydodecanoyl-CoA. (S)-3-Hydroxydodecanoyl-CoA <=> 2-trans-Dodecenoyl-CoA + H2O (R04170, EC 4.2.1.17). Catalysed by enoyl-CoA hydratase: I6G59_09165; 3-hydroxyacyl-CoA dehydrogenase / enoyl-CoA hydratase / 3-hydroxybutyryl-CoA epimerase: I6G59_07910.
11) (S)-3-Hydroxydodecanoyl-CoA <=> 3-Oxododecanoyl-CoA. (S)-3-Hydroxydodecanoyl-CoA + NAD+ <=> 3-Oxododecanoyl-CoA + NADH + H+ (R04741, EC 1.1.1.35). Catalysed by 3-hydroxyacyl-CoA dehydrogenase / enoyl-CoA hydratase / 3-hydroxybutyryl-CoA epimerase: I6G59_07910.
12) 3-Oxododecanoyl-CoA <=> Decanoyl-CoA + Acetyl-CoA. Reaction R04742.
13) Decanoyl-CoA <=> trans-Dec-2-enoyl-CoA. Reaction R04754.
14) trans-Dec-2-enoyl-CoA <=> (S)-Hydroxydecanoyl-CoA. (S)-Hydroxydecanoyl-CoA <=> trans-Dec-2-enoyl-CoA + H2O (R04744, EC 4.2.1.17). Catalysed by enoyl-CoA hydratase: I6G59_09165; 3-hydroxyacyl-CoA dehydrogenase / enoyl-CoA hydratase / 3-hydroxybutyryl-CoA epimerase: I6G59_07910.
15) (S)-Hydroxydecanoyl-CoA <=> 3-Oxodecanoyl-CoA. Reaction R04743.
16) 3-Oxodecanoyl-CoA <=> Octanoyl-CoA + Acetyl-CoA. Reaction R03778.
17) Octanoyl-CoA <=> trans-Oct-2-enoyl-CoA. Reaction R03777.
18) trans-Oct-2-enoyl-CoA <=> (S)-3-Hydroxyoctanoyl-CoA. (S)-3-Hydroxyoctanoyl-CoA <=> trans-Oct-2-enoyl-CoA + H2O (R04746, EC 4.2.1.17). Catalysed by enoyl-CoA hydratase: I6G59_09165; 3-hydroxyacyl-CoA dehydrogenase / enoyl-CoA hydratase / 3-hydroxybutyryl-CoA epimerase: I6G59_07910.
19) (S)-3-Hydroxyoctanoyl-CoA <=> 3-Oxooctanoyl-CoA. (S)-3-Hydroxyoctanoyl-CoA + NAD+ <=> 3-Oxooctanoyl-CoA + NADH + H+ (R04745, EC 1.1.1.35). Catalysed by 3-hydroxyacyl-CoA dehydrogenase / enoyl-CoA hydratase / 3-hydroxybutyryl-CoA epimerase: I6G59_07910.
20) 3-Oxooctanoyl-CoA <=> Hexanoyl-CoA + Acetyl-CoA. Reaction R04747.
21) Hexanoyl-CoA <=> trans-Hex-2-enoyl-CoA. Reaction R04751.
22) trans-Hex-2-enoyl-CoA <=> (S)-Hydroxyhexanoyl-CoA. (S)-Hydroxyhexanoyl-CoA <=> trans-Hex-2-enoyl-CoA + H2O (R04749, EC 4.2.1.17). Catalysed by enoyl-CoA hydratase: I6G59_09165; 3-hydroxyacyl-CoA dehydrogenase / enoyl-CoA hydratase / 3-hydroxybutyryl-CoA epimerase: I6G59_07910.
23) (S)-Hydroxyhexanoyl-CoA <=> 3-Oxohexanoyl-CoA. (S)-Hydroxyhexanoyl-CoA + NAD+ <=> 3-Oxohexanoyl-CoA + NADH + H+ (R04748, EC 1.1.1.35). Catalysed by 3-hydroxyacyl-CoA dehydrogenase / enoyl-CoA hydratase / 3-hydroxybutyryl-CoA epimerase: I6G59_07910.
24) 3-Oxohexanoyl-CoA <=> Butanoyl-CoA + Acetyl-CoA. Acetyl-CoA + Butanoyl-CoA <=> CoA + 3-Oxohexanoyl-CoA (R01177, EC 2.3.1.9). Catalysed by acetyl-CoA C-acetyltransferase: I6G59_07905, I6G59_11430, I6G59_12925, I6G59_14410.
25) Butanoyl-CoA <=> Crotonoyl-CoA. Reaction R01175.
26) Crotonoyl-CoA <=> (S)-3-Hydroxybutanoyl-CoA. (S)-3-Hydroxybutanoyl-CoA <=> Crotonoyl-CoA + H2O (R03026, EC 4.2.1.17). Catalysed by enoyl-CoA hydratase: I6G59_09165; 3-hydroxyacyl-CoA dehydrogenase / enoyl-CoA hydratase / 3-hydroxybutyryl-CoA epimerase: I6G59_07910.
27) (S)-3-Hydroxybutanoyl-CoA <=> Acetoacetyl-CoA. (S)-3-Hydroxybutanoyl-CoA + NAD+ <=> Acetoacetyl-CoA + NADH + H+ (R01975, EC 1.1.1.35). Catalysed by 3-hydroxyacyl-CoA dehydrogenase / enoyl-CoA hydratase / 3-hydroxybutyryl-CoA epimerase: I6G59_07910.
28) Acetoacetyl-CoA <=> Acetyl-CoA. 2 Acetyl-CoA <=> CoA + Acetoacetyl-CoA (R00238, EC 2.3.1.9). Catalysed by acetyl-CoA C-acetyltransferase: I6G59_07905, I6G59_11430, I6G59_12925, I6G59_14410.

Valine/isoleucine biosynthesis, pyruvate => valine / 2-oxobutanoate => isoleucine (module M00019, complete in this genome)
1) Pyruvate <=> (S)-2-Acetolactate. (S)-2-Acetolactate + CO2 <=> 2 Pyruvate (R00226, EC 2.2.1.6). Catalysed by acetolactate synthase I/II/III large subunit: I6G59_06880; acetolactate synthase I/III small subunit: ilvN (I6G59_15760).
2) (S)-2-Acetolactate <=> 3-Hydroxy-3-methyl-2-oxobutanoic acid (R05071, EC 1.1.1.86). Catalysed by ketol-acid reductoisomerase: ilvC (I6G59_15755).
3) 3-Hydroxy-3-methyl-2-oxobutanoic acid => (R)-2,3-Dihydroxy-3-methylbutanoate. (R)-2,3-Dihydroxy-3-methylbutanoate + NADP+ <=> 3-Hydroxy-3-methyl-2-oxobutanoic acid + NADPH + H+ (R04440, EC 1.1.1.86). Catalysed by ketol-acid reductoisomerase: ilvC.
* Alternative to steps 2-3: (S)-2-Acetolactate => (R)-2,3-Dihydroxy-3-methylbutanoate. (R)-2,3-Dihydroxy-3-methylbutanoate + NADP+ <=> (S)-2-Acetolactate + NADPH + H+ (R04439, EC 1.1.1.86). Catalysed by ketol-acid reductoisomerase: ilvC.
4) (R)-2,3-Dihydroxy-3-methylbutanoate <=> 3-Methyl-2-oxobutanoic acid. (R)-2,3-Dihydroxy-3-methylbutanoate <=> 3-Methyl-2-oxobutanoic acid + H2O (R04441, EC 4.2.1.9). Catalysed by dihydroxy-acid dehydratase: ilvD (I6G59_15825).
5) 3-Methyl-2-oxobutanoic acid <=> L-Valine. Reaction R01214.
6) New starting compound: 2-Oxobutanoate <=> (S)-2-Aceto-2-hydroxybutanoate. Pyruvate + 2-Oxobutanoate <=> (S)-2-Aceto-2-hydroxybutanoate + CO2 (R08648, EC 2.2.1.6). Catalysed by acetolactate synthase I/II/III large subunit: I6G59_06880; acetolactate synthase I/III small subunit: ilvN.
7) (S)-2-Aceto-2-hydroxybutanoate <=> (R)-3-Hydroxy-3-methyl-2-oxopentanoate (R05069, EC 1.1.1.86). Catalysed by ketol-acid reductoisomerase: ilvC.
8) (R)-3-Hydroxy-3-methyl-2-oxopentanoate => (R)-2,3-Dihydroxy-3-methylpentanoate. (R)-2,3-Dihydroxy-3-methylpentanoate + NADP+ <=> (R)-3-Hydroxy-3-methyl-2-oxopentanoate + NADPH + H+ (R05068, EC 1.1.1.86). Catalysed by ketol-acid reductoisomerase: ilvC.
9) (R)-2,3-Dihydroxy-3-methylpentanoate <=> (S)-3-Methyl-2-oxopentanoic acid. (R)-2,3-Dihydroxy-3-methylpentanoate <=> (S)-3-Methyl-2-oxopentanoic acid + H2O (R05070, EC 4.2.1.9). Catalysed by dihydroxy-acid dehydratase: ilvD.
10) (S)-3-Methyl-2-oxopentanoic acid <=> L-Isoleucine. Reaction R02199.

Histidine biosynthesis, PRPP => histidine (module M00026, complete in this genome)
1) 5-Phospho-alpha-D-ribose 1-diphosphate <=> 1-(5-Phospho-D-ribosyl)-ATP. 1-(5-Phospho-D-ribosyl)-ATP + Diphosphate <=> ATP + 5-Phospho-alpha-D-ribose 1-diphosphate (R01071, EC 2.4.2.17). Catalysed by ATP phosphoribosyltransferase: I6G59_13355.
2) 1-(5-Phospho-D-ribosyl)-ATP <=> Phosphoribosyl-AMP. Reaction R04035.
3) Phosphoribosyl-AMP <=> 5-(5-Phospho-D-ribosylaminoformimino)-1-(5-phosphoribosyl)-imidazole-4-carboxamide. Phosphoribosyl-AMP + H2O <=> 5-(5-Phospho-D-ribosylaminoformimino)-1-(5-phosphoribosyl)-imidazole-4-carboxamide (R04037, EC 3.5.4.19). Catalysed by phosphoribosyl-AMP cyclohydrolase: hisI (I6G59_13330).
4) 5-(5-Phospho-D-ribosylaminoformimino)-1-(5-phosphoribosyl)-imidazole-4-carboxamide <=> N-(5'-Phospho-D-1'-ribulosylformimino)-5-amino-1-(5''-phospho-D-ribosyl)-4-imidazolecarboxamide (R04640, EC 5.3.1.16). Catalysed by phosphoribosyl isomerase A: priA (I6G59_14850).
5) N-(5'-Phospho-D-1'-ribulosylformimino)-5-amino-1-(5''-phospho-D-ribosyl)-4-imidazolecarboxamide <=> D-erythro-1-(Imidazol-4-yl)glycerol 3-phosphate. N-(5'-Phospho-D-1'-ribulosylformimino)-5-amino-1-(5''-phospho-D-ribosyl)-4-imidazolecarboxamide + L-Glutamine <=> D-erythro-1-(Imidazol-4-yl)glycerol 3-phosphate + 1-(5'-Phosphoribosyl)-5-amino-4-imidazolecarboxamide + L-Glutamate (R04558, EC 4.3.2.10). Catalysed by imidazole glycerol-phosphate synthase subunit HisF: hisF (I6G59_13335); imidazole glycerol-phosphate synthase subunit HisH: hisH (I6G59_14855).
6) D-erythro-1-(Imidazol-4-yl)glycerol 3-phosphate <=> 3-(Imidazol-4-yl)-2-oxopropyl phosphate. D-erythro-1-(Imidazol-4-yl)glycerol 3-phosphate <=> 3-(Imidazol-4-yl)-2-oxopropyl phosphate + H2O (R03457, EC 4.2.1.19). Catalysed by imidazoleglycerol-phosphate dehydratase: hisB (I6G59_14865).
7) 3-(Imidazol-4-yl)-2-oxopropyl phosphate <=> L-Histidinol phosphate. Reaction R03243.
8) L-Histidinol phosphate <=> L-Histidinol. L-Histidinol phosphate + H2O <=> L-Histidinol + Orthophosphate (R03013, EC 3.1.3.15). Catalysed by histidinol-phosphatase: hisN (I6G59_11225).
9) L-Histidinol <=> L-Histidinal. L-Histidinol + NAD+ <=> L-Histidinal + NADH + H+ (R03012, EC 1.1.1.23). Catalysed by histidinol dehydrogenase: hisD (I6G59_14115).
10) L-Histidinal <=> L-Histidine. L-Histidinal + H2O + NAD+ <=> L-Histidine + NADH + H+ (R01163, EC 1.1.1.23). Catalysed by histidinol dehydrogenase: hisD.

Deoxyribonucleotide biosynthesis, ADP/GDP/CDP/UDP => dATP/dGTP/dCTP/dUTP (module M00053, complete in this genome)
1) ADP <=> dADP. dADP + Thioredoxin disulfide + H2O <=> Thioredoxin + ADP (R02017, EC 1.17.4.1). Catalysed by ribonucleoside-diphosphate reductase alpha chain: nrdE (I6G59_17000); ribonucleoside-diphosphate reductase beta chain: nrdF (I6G59_16995).
2) dADP <=> dATP. ATP + dADP <=> ADP + dATP (R01137, EC 2.7.4.6). Catalysed by nucleoside-diphosphate kinase: ndk (I6G59_11615).
3) New starting compound: GDP <=> dGDP. dGDP + Thioredoxin disulfide + H2O <=> GDP + Thioredoxin (R02019, EC 1.17.4.1). Catalysed by ribonucleoside-diphosphate reductase alpha chain: nrdE; ribonucleoside-diphosphate reductase beta chain: nrdF.
4) dGDP <=> dGTP. ATP + dGDP <=> ADP + dGTP (R01857, EC 2.7.4.6). Catalysed by nucleoside-diphosphate kinase: ndk.
5) New starting compound: CDP <=> dCDP. dCDP + Thioredoxin disulfide + H2O <=> Thioredoxin + CDP (R02024, EC 1.17.4.1). Catalysed by ribonucleoside-diphosphate reductase alpha chain: nrdE; ribonucleoside-diphosphate reductase beta chain: nrdF.
6) dCDP <=> dCTP. ATP + dCDP <=> ADP + dCTP (R02326, EC 2.7.4.6). Catalysed by nucleoside-diphosphate kinase: ndk.
7) New starting compound: UDP <=> dUDP. dUDP + Thioredoxin disulfide + H2O <=> Thioredoxin + UDP (R02018, EC 1.17.4.1). Catalysed by ribonucleoside-diphosphate reductase alpha chain: nrdE; ribonucleoside-diphosphate reductase beta chain: nrdF.
8) dUDP <=> dUTP. ATP + dUDP <=> ADP + dUTP (R02331, EC 2.7.4.6). Catalysed by nucleoside-diphosphate kinase: ndk.

Riboflavin biosynthesis, plants and bacteria, GTP => riboflavin/FMN/FAD (module M00125, complete in this genome)
1) GTP <=> 2,5-Diamino-6-(5-phospho-D-ribosylamino)pyrimidin-4(3H)-one. GTP + 4 H2O <=> Formate + 2,5-Diamino-6-(5-phospho-D-ribosylamino)pyrimidin-4(3H)-one + 2 Orthophosphate (R00425, EC 3.5.4.25). Catalysed by 3,4-dihydroxy 2-butanone 4-phosphate synthase / GTP cyclohydrolase II: ribA (I6G59_02030).
2) 2,5-Diamino-6-(5-phospho-D-ribosylamino)pyrimidin-4(3H)-one <=> 5-Amino-6-(5'-phosphoribosylamino)uracil. 2,5-Diamino-6-(5-phospho-D-ribosylamino)pyrimidin-4(3H)-one + H2O <=> 5-Amino-6-(5'-phosphoribosylamino)uracil + Ammonia (R03459, EC 3.5.4.26). Catalysed by diaminohydroxyphosphoribosylaminopyrimidine deaminase / 5-amino-6-(5-phosphoribosylamino)uracil reductase: ribD (I6G59_02020).
3) 5-Amino-6-(5'-phosphoribosylamino)uracil <=> 5-Amino-6-(5'-phospho-D-ribitylamino)uracil. 5-Amino-6-(5'-phospho-D-ribitylamino)uracil + NADP+ <=> 5-Amino-6-(5'-phosphoribosylamino)uracil + NADPH + H+ (R03458, EC 1.1.1.193). Catalysed by diaminohydroxyphosphoribosylaminopyrimidine deaminase / 5-amino-6-(5-phosphoribosylamino)uracil reductase: ribD.
4) 5-Amino-6-(5'-phospho-D-ribitylamino)uracil <=> 5-Amino-6-(1-D-ribitylamino)uracil. Reaction R07280.
5) New starting compound: D-Ribulose 5-phosphate <=> L-3,4-Dihydroxybutan-2-one 4-phosphate. D-Ribulose 5-phosphate <=> L-3,4-Dihydroxybutan-2-one 4-phosphate + Formate (R07281, EC 4.1.99.12). Catalysed by 3,4-dihydroxy 2-butanone 4-phosphate synthase / GTP cyclohydrolase II: ribA.
6) 5-Amino-6-(1-D-ribitylamino)uracil + L-3,4-Dihydroxybutan-2-one 4-phosphate <=> 6,7-Dimethyl-8-(D-ribityl)lumazine. Reaction R04457.
7) 6,7-Dimethyl-8-(D-ribityl)lumazine <=> Riboflavin. Reaction R00066.
8) Riboflavin <=> FMN. ATP + Riboflavin <=> ADP + FMN (R00549, EC 2.7.1.26). Catalysed by riboflavin kinase / FMN adenylyltransferase: I6G59_15080.
9) FMN <=> FAD. ATP + FMN <=> Diphosphate + FAD (R00161, EC 2.7.7.2). Catalysed by riboflavin kinase / FMN adenylyltransferase: I6G59_15080.

Pyrimidine deoxyribonucleotide biosynthesis, UDP => dTTP (module M00938, complete in this genome)
1) UDP <=> dUDP. Reaction R02018 (nrdE, nrdF), as in step 7 of module M00053.
2) dUDP <=> dUTP. Reaction R02331 (ndk), as in step 8 of module M00053.
3) dUTP <=> dUMP. dUTP + H2O <=> dUMP + Diphosphate (R02100, EC 3.6.1.23). Catalysed by dUTP diphosphatase: dut (I6G59_14025).
4) dUMP <=> dTMP. 5,10-Methylenetetrahydrofolate + dUMP + NADPH + H+ <=> Tetrahydrofolate + dTMP + NADP+ (R06613, EC 2.1.1.148). Catalysed by thymidylate synthase (FAD): thyX (I6G59_15660).
5) dTMP <=> dTDP. ATP + dTMP <=> ADP + dTDP (R02094, EC 2.7.4.9). Catalysed by dTMP kinase: I6G59_17345.
6) dTDP <=> dTTP. ATP + dTDP <=> ADP + dTTP (R02093, EC 2.7.4.6). Catalysed by nucleoside-diphosphate kinase: ndk.

Methylcitrate cycle (module M00982, complete in this genome)
1) Oxaloacetate + Propanoyl-CoA <=> 2-Methylcitrate. 2-Methylcitrate + CoA <=> Propanoyl-CoA + Oxaloacetate + H2O (R00931, EC 2.3.3.5). Catalysed by 2-methylcitrate synthase: I6G59_08280.
2) 2-Methylcitrate <=> 2-Methyl-trans-aconitate. Reaction R11263.
3) 2-Methyl-trans-aconitate <=> (Z)-But-2-ene-1,2,3-tricarboxylate. Reaction R11264.
4) (Z)-But-2-ene-1,2,3-tricarboxylate <=> (2S,3R)-3-Hydroxybutane-1,2,3-tricarboxylate. (2S,3R)-3-Hydroxybutane-1,2,3-tricarboxylate <=> (Z)-But-2-ene-1,2,3-tricarboxylate + H2O (R04425, EC 4.2.1.99). Catalysed by aconitate hydratase A / 2-methylisocitrate dehydratase: acnA (I6G59_13985).
5) (2S,3R)-3-Hydroxybutane-1,2,3-tricarboxylate <=> Succinate. (2S,3R)-3-Hydroxybutane-1,2,3-tricarboxylate <=> Pyruvate + Succinate (R00409, EC 4.1.3.30). Catalysed by isocitrate/methylisocitrate lyase: aceA (I6G59_05520); methylisocitrate lyase: prpB (I6G59_08275).
6) Succinate <=> Fumarate. Quinone + Succinate <=> Hydroquinone + Fumarate (R02164, EC 1.3.5.1). Catalysed by succinate dehydrogenase flavoprotein subunit: I6G59_05840; succinate dehydrogenase cytochrome b subunit: sdhC (I6G59_16515); succinate dehydrogenase membrane anchor subunit: I6G59_16520.
7) Fumarate <=> (S)-Malate. (S)-Malate <=> Fumarate + H2O (R01082, EC 4.2.1.2). Catalysed by fumarate hydratase, class II: I6G59_10375.
8) (S)-Malate <=> Oxaloacetate. (S)-Malate + Quinone <=> Oxaloacetate + Hydroquinone (R00361, EC 1.1.5.4). Catalysed by malate dehydrogenase (quinone): mqo (I6G59_07295), mqo (I6G59_09565).

Citrate cycle, second carbon oxidation, 2-oxoglutarate => oxaloacetate (module M00011, complete in this genome)
1) 2-Oxoglutarate + Enzyme N6-(lipoyl)lysine => [Dihydrolipoyllysine-residue succinyltransferase] S-succinyldihydrolipoyllysine. 2-Oxoglutarate + Thiamin diphosphate <=> 3-Carboxy-1-hydroxypropyl-ThPP + CO2 (R00621, EC 1.2.4.2). Catalysed by multifunctional 2-oxoglutarate metabolism enzyme: I6G59_11260. Then: 3-Carboxy-1-hydroxypropyl-ThPP + Enzyme N6-(lipoyl)lysine <=> [Dihydrolipoyllysine-residue succinyltransferase] S-succinyldihydrolipoyllysine + Thiamin diphosphate (R03316, EC 1.2.4.2). Catalysed by multifunctional 2-oxoglutarate metabolism enzyme: I6G59_11260. Alternatively: 2-Oxoglutarate + Enzyme N6-(lipoyl)lysine <=> [Dihydrolipoyllysine-residue succinyltransferase] S-succinyldihydrolipoyllysine + CO2 (R01700, EC 1.2.4.2). Catalysed by multifunctional 2-oxoglutarate metabolism enzyme: I6G59_11260.
2) [Dihydrolipoyllysine-residue succinyltransferase] S-succinyldihydrolipoyllysine => Succinyl-CoA + Enzyme N6-(dihydrolipoyl)lysine. Succinyl-CoA + Enzyme N6-(dihydrolipoyl)lysine <=> CoA + [Dihydrolipoyllysine-residue succinyltransferase] S-succinyldihydrolipoyllysine (R02570, EC 2.3.1.61). Catalysed by multifunctional 2-oxoglutarate metabolism enzyme: I6G59_11260.
3) Enzyme N6-(dihydrolipoyl)lysine <=> Enzyme N6-(lipoyl)lysine. Enzyme N6-(dihydrolipoyl)lysine + NAD+ <=> Enzyme N6-(lipoyl)lysine + NADH + H+ (R07618, EC 1.8.1.4). Catalysed by dihydrolipoyl dehydrogenase: lpdA (I6G59_12495).
4) Succinyl-CoA <=> Succinate. ATP + Succinate + CoA <=> ADP + Orthophosphate + Succinyl-CoA (R00405, EC 6.2.1.5). Catalysed by succinyl-CoA synthetase alpha subunit: sucD (I6G59_16455); succinyl-CoA synthetase beta subunit: sucC (I6G59_16460).
5) Succinate <=> Fumarate. Reaction R02164 (I6G59_05840, sdhC, I6G59_16520), as in step 6 of module M00982.
6) Fumarate <=> (S)-Malate. Reaction R01082 (I6G59_10375), as in step 7 of module M00982.
7) (S)-Malate <=> Oxaloacetate. Reaction R00361 (mqo), as in step 8 of module M00982.

Lysine biosynthesis, succinyl-DAP pathway, aspartate => lysine (module M00016, complete in this genome)
1) L-Aspartate <=> 4-Phospho-L-aspartate. Reaction R00480.
2) 4-Phospho-L-aspartate <=> L-Aspartate 4-semialdehyde. L-Aspartate 4-semialdehyde + Orthophosphate + NADP+ <=> 4-Phospho-L-aspartate + NADPH + H+ (R02291, EC 1.2.1.11). Catalysed by aspartate-semialdehyde dehydrogenase: I6G59_07645.
3) L-Aspartate 4-semialdehyde <=> (2S,4S)-4-Hydroxy-2,3,4,5-tetrahydrodipicolinate. L-Aspartate 4-semialdehyde + Pyruvate <=> (2S,4S)-4-Hydroxy-2,3,4,5-tetrahydrodipicolinate + H2O (R10147, EC 4.3.3.7). Catalysed by 4-hydroxy-tetrahydrodipicolinate synthase: dapA (I6G59_14990).
4) (2S,4S)-4-Hydroxy-2,3,4,5-tetrahydrodipicolinate <=> 2,3,4,5-Tetrahydrodipicolinate. Reaction R04198 or R04199.
5) 2,3,4,5-Tetrahydrodipicolinate <=> N-Succinyl-2-L-amino-6-oxoheptanedioate. Succinyl-CoA + 2,3,4,5-Tetrahydrodipicolinate + H2O <=> CoA + N-Succinyl-2-L-amino-6-oxoheptanedioate (R04365, EC 2.3.1.117). Catalysed by 2,3,4,5-tetrahydropyridine-2,6-dicarboxylate N-succinyltransferase: dapD (I6G59_11045).
6) N-Succinyl-2-L-amino-6-oxoheptanedioate <=> N-Succinyl-LL-2,6-diaminoheptanedioate. Reaction R04475.
7) N-Succinyl-LL-2,6-diaminoheptanedioate <=> LL-2,6-Diaminoheptanedioate. Reaction R02734.
8) LL-2,6-Diaminoheptanedioate <=> meso-2,6-Diaminoheptanedioate (R02735, EC 5.1.1.7). Catalysed by diaminopimelate epimerase: I6G59_14905.
9) meso-2,6-Diaminoheptanedioate <=> L-Lysine. meso-2,6-Diaminoheptanedioate <=> L-Lysine + CO2 (R00451, EC 4.1.1.20). Catalysed by diaminopimelate decarboxylase: I6G59_01030, lysA (I6G59_11310).

Adenine ribonucleotide biosynthesis, IMP => ADP,ATP (module M00049, complete in this genome)
1) IMP <=> N6-(1,2-Dicarboxyethyl)-AMP. GTP + IMP + L-Aspartate <=> GDP + Orthophosphate + N6-(1,2-Dicarboxyethyl)-AMP (R01135, EC 6.3.4.4). Catalysed by adenylosuccinate synthase: I6G59_06310.
2) N6-(1,2-Dicarboxyethyl)-AMP <=> AMP. N6-(1,2-Dicarboxyethyl)-AMP <=> Fumarate + AMP (R01083, EC 4.3.2.2). Catalysed by adenylosuccinate lyase: purB (I6G59_02985).
3) AMP <=> ADP. ATP + AMP <=> 2 ADP (R00127, EC 2.7.4.3). Catalysed by adenylate kinase: I6G59_08975.
4) ADP <=> ATP. ATP + NDP <=> ADP + Nucleoside triphosphate (R00331, EC 2.7.4.6). Catalysed by nucleoside-diphosphate kinase: ndk.

Ectoine biosynthesis, aspartate => ectoine (module M00033, complete in this genome)
1) L-Aspartate <=> 4-Phospho-L-aspartate. Reaction R00480.
2) 4-Phospho-L-aspartate <=> L-Aspartate 4-semialdehyde. Reaction R02291 (I6G59_07645), as in step 2 of module M00016.
3) L-Aspartate 4-semialdehyde <=> L-2,4-Diaminobutanoate. L-Glutamate + L-Aspartate 4-semialdehyde <=> 2-Oxoglutarate + L-2,4-Diaminobutanoate (R06977, EC 2.6.1.76). Catalysed by diaminobutyrate-2-oxoglutarate transaminase: ectB (I6G59_05660).
4) L-2,4-Diaminobutanoate <=> N(gamma)-Acetyldiaminobutyrate. L-2,4-Diaminobutanoate + Acetyl-CoA <=> N(gamma)-Acetyldiaminobutyrate + CoA (R06978, EC 2.3.1.178). Catalysed by L-2,4-diaminobutyric acid acetyltransferase: ectA (I6G59_05655).
5) N(gamma)-Acetyldiaminobutyrate <=> Ectoine. N(gamma)-Acetyldiaminobutyrate <=> H2O + Ectoine (R06979, EC 4.2.1.108). Catalysed by L-ectoine synthase: I6G59_05665.

Citrate cycle, first carbon oxidation, oxaloacetate => 2-oxoglutarate (module M00010, complete in this genome)
1) Oxaloacetate + Acetyl-CoA <=> Citrate. Citrate + CoA <=> Acetyl-CoA + H2O + Oxaloacetate (R00351, EC 2.3.3.1, 2.3.3.5). Catalysed by citrate synthase: I6G59_11025; 2-methylcitrate synthase: I6G59_08280.
2) Citrate <=> Isocitrate. Citrate <=> cis-Aconitate + H2O (R01325, EC 4.2.1.3). Catalysed by aconitate hydratase A / 2-methylisocitrate dehydratase: acnA. Then: Isocitrate <=> cis-Aconitate + H2O (R01900, EC 4.2.1.3). Catalysed by aconitate hydratase A / 2-methylisocitrate dehydratase: acnA. Alternatively: Citrate <=> Isocitrate (R01324, EC 4.2.1.3). Catalysed by aconitate hydratase A / 2-methylisocitrate dehydratase: acnA.
3) Isocitrate <=> 2-Oxoglutarate. Reaction R01899 then R00268 or R00267 or R00709.

Biotin biosynthesis, pimeloyl-ACP/CoA => biotin (module M00123, complete in this genome)
1) Pimeloyl-[acyl-carrier protein] <=> 8-Amino-7-oxononanoate. Pimeloyl-[acyl-carrier protein] + L-Alanine <=> 8-Amino-7-oxononanoate + Acyl-carrier protein + CO2 (R10124, EC 2.3.1.47). Catalysed by 8-amino-7-oxononanoate synthase: I6G59_11830.
2) New starting compound: Pimeloyl-CoA <=> 8-Amino-7-oxononanoate. Pimeloyl-CoA + L-Alanine <=> 8-Amino-7-oxononanoate + CoA + CO2 (R03210, EC 2.3.1.47). Catalysed by 8-amino-7-oxononanoate synthase: I6G59_11830.
3) 8-Amino-7-oxononanoate <=> 7,8-Diaminononanoate. S-Adenosyl-L-methionine + 8-Amino-7-oxononanoate <=> S-Adenosyl-4-methylthio-2-oxobutanoate + 7,8-Diaminononanoate (R03231, EC 2.6.1.62). Catalysed by adenosylmethionine---8-amino-7-oxononanoate aminotransferase: bioA (I6G59_11825).
4) 7,8-Diaminononanoate <=> Dethiobiotin. Reaction R03182.
5) Dethiobiotin <=> Biotin. Dethiobiotin + Sulfur donor + 2 S-Adenosyl-L-methionine + 2 e- + 2 H+ <=> Biotin + 2 L-Methionine + 2 5'-Deoxyadenosine (R01078, EC 2.8.1.6). Catalysed by biotin synthase: bioB (I6G59_11820).

Glycine cleavage system (module M00621, complete in this genome)
1) Glycine + Lipoylprotein <=> [Protein]-S8-aminomethyldihydrolipoyllysine + CO2 (R03425, EC 1.4.4.2). Catalysed by glycine cleavage system P protein (glycine dehydrogenase): gcvP (I6G59_05635).
2) [Protein]-S8-aminomethyldihydrolipoyllysine + Tetrahydrofolate <=> Dihydrolipoylprotein + 5,10-Methylenetetrahydrofolate + Ammonia (R04125, EC 2.1.2.10). Catalysed by glycine cleavage system T protein (aminomethyltransferase): gcvT (I6G59_05640).
3) Dihydrolipoylprotein <=> Lipoylprotein. Dihydrolipoylprotein + NAD+ <=> Lipoylprotein + NADH + H+ (R03815, EC 1.8.1.4). Catalysed by dihydrolipoyl dehydrogenase: lpdA.
4) From the substrate of step 2: Glycine + Tetrahydrofolate <=> Ammonia + 5,10-Methylenetetrahydrofolate. Glycine + Tetrahydrofolate + NAD+ <=> 5,10-Methylenetetrahydrofolate + Ammonia + CO2 + NADH + H+ (R01221, EC 1.4.1.27). Catalysed by glycine cleavage system P protein (glycine dehydrogenase): gcvP; dihydrolipoyl dehydrogenase: lpdA; glycine cleavage system T protein (aminomethyltransferase): gcvT; glycine cleavage system H protein: gcvH (I6G59_05645), gcvH (I6G59_14290).

Lipoic acid biosynthesis, plants and bacteria, octanoyl-ACP => dihydrolipoyl-E2/H (module M00881, complete in this genome)
1) Octanoyl-[acp] <=> [Lipoyl-carrier protein E2]-N6-octanoyl-L-lysine. Octanoyl-[acp] + Lipoyl-carrier protein E2 <=> [Lipoyl-carrier protein E2]-N6-octanoyl-L-lysine + Acyl-carrier protein (R12427, EC 2.3.1.181). Catalysed by lipoyl(octanoyl) transferase: lipB (I6G59_12480).
2) [Lipoyl-carrier protein E2]-N6-octanoyl-L-lysine <=> Enzyme N6-(dihydrolipoyl)lysine. [Lipoyl-carrier protein E2]-N6-octanoyl-L-lysine + [Fe-S] cluster scaffold protein carrying a [4Fe-4S]2+ cluster + 2 S-Adenosyl-L-methionine + 2 Reduced [2Fe-2S] ferredoxin + 8 H+ <=> Enzyme N6-(dihydrolipoyl)lysine + [Fe-S] cluster scaffold protein + 2 Hydrogen sulfide + 4 Fe2+ + 2 L-Methionine + 2 5'-Deoxyadenosine + 2 Oxidized [2Fe-2S] ferredoxin (R12423, EC 2.8.1.8). Catalysed by lipoyl synthase: lipA (I6G59_12475).
3) From the substrate of step 1: Octanoyl-[acp] <=> [Glycine cleavage system H]-N6-octanoyl-L-lysine. Octanoyl-[acp] + Glycine cleavage system H <=> [Glycine cleavage system H]-N6-octanoyl-L-lysine + Acyl-carrier protein (R12428, EC 2.3.1.181). Catalysed by lipoyl(octanoyl) transferase: lipB.
4) [Glycine cleavage system H]-N6-octanoyl-L-lysine <=> Dihydrolipoylprotein. [Glycine cleavage system H]-N6-octanoyl-L-lysine + [Fe-S] cluster scaffold protein carrying a [4Fe-4S]2+ cluster + 2 S-Adenosyl-L-methionine + 2 Reduced [2Fe-2S] ferredoxin + 8 H+ <=> Dihydrolipoylprotein + [Fe-S] cluster scaffold protein + 2 Hydrogen sulfide + 4 Fe2+ + 2 L-Methionine + 2 5'-Deoxyadenosine + 2 Oxidized [2Fe-2S] ferredoxin (R12424, EC 2.8.1.8). Catalysed by lipoyl synthase: lipA.

UDP-MurNAc biosynthesis, Fru-6P => UDP-MurNAc (module M00995, complete in this genome)
1) D-Fructose 6-phosphate <=> D-Glucosamine 6-phosphate. L-Glutamine + D-Fructose 6-phosphate <=> L-Glutamate + D-Glucosamine 6-phosphate (R00768, EC 2.6.1.16). Catalysed by glutamine---fructose-6-phosphate transaminase (isomerizing): glmS (I6G59_17745).
2) D-Glucosamine 6-phosphate <=> alpha-D-Glucosamine 1-phosphate. Reaction R02060.
3) alpha-D-Glucosamine 1-phosphate <=> N-Acetyl-alpha-D-glucosamine 1-phosphate. Acetyl-CoA + alpha-D-Glucosamine 1-phosphate <=> CoA + N-Acetyl-alpha-D-glucosamine 1-phosphate (R05332, EC 2.3.1.157). Catalysed by bifunctional UDP-N-acetylglucosamine pyrophosphorylase / glucosamine-1-phosphate N-acetyltransferase: glmU (I6G59_09330).
4) N-Acetyl-alpha-D-glucosamine 1-phosphate <=> UDP-N-acetyl-alpha-D-glucosamine. UTP + N-Acetyl-alpha-D-glucosamine 1-phosphate <=> Diphosphate + UDP-N-acetyl-alpha-D-glucosamine (R00416, EC 2.7.7.23). Catalysed by bifunctional UDP-N-acetylglucosamine pyrophosphorylase / glucosamine-1-phosphate N-acetyltransferase: glmU.
5) UDP-N-acetyl-alpha-D-glucosamine <=> UDP-N-acetyl-3-(1-carboxyvinyl)-D-glucosamine. Phosphoenolpyruvate + UDP-N-acetyl-alpha-D-glucosamine <=> UDP-N-acetyl-3-(1-carboxyvinyl)-D-glucosamine + Orthophosphate (R00660, EC 2.5.1.7). Catalysed by UDP-N-acetylglucosamine 1-carboxyvinyltransferase: murA (I6G59_11405), murA (I6G59_15555).
6) UDP-N-acetyl-3-(1-carboxyvinyl)-D-glucosamine <=> UDP-N-acetylmuramate. Reaction R03191 or R03192.

Ornithine biosynthesis, glutamate => ornithine (module M00028, complete in this genome)
1) L-Glutamate <=> N-Acetyl-L-glutamate. Acetyl-CoA + L-Glutamate <=> CoA + N-Acetyl-L-glutamate (R00259, EC 2.3.1.1). Catalysed by glutamate N-acetyltransferase / amino-acid N-acetyltransferase: argJ (I6G59_14680).
2) N-Acetyl-L-glutamate <=> N-Acetyl-L-glutamate 5-phosphate. ATP + N-Acetyl-L-glutamate <=> ADP + N-Acetyl-L-glutamate 5-phosphate (R02649, EC 2.7.2.8). Catalysed by acetylglutamate kinase: argB (I6G59_14675).
3) N-Acetyl-L-glutamate 5-phosphate <=> N-Acetyl-L-glutamate 5-semialdehyde. Reaction R03443.
4) N-Acetyl-L-glutamate 5-semialdehyde <=> N-Acetylornithine. Reaction R02283.
5) N-Acetylornithine <=> L-Ornithine. N-Acetylornithine + L-Glutamate <=> L-Ornithine + N-Acetyl-L-glutamate (R02282, EC 2.3.1.35). Catalysed by glutamate N-acetyltransferase / amino-acid N-acetyltransferase: argJ.

Coenzyme A biosynthesis, pantothenate => CoA (module M00120, complete in this genome)
1) Pantothenate <=> D-4'-Phosphopantothenate. Reaction R03018.
2) D-4'-Phosphopantothenate <=> (R)-4'-Phosphopantothenoyl-L-cysteine. CTP + D-4'-Phosphopantothenate + L-Cysteine <=> CMP + Diphosphate + (R)-4'-Phosphopantothenoyl-L-cysteine (R04231, EC 6.3.2.5). Catalysed by phosphopantothenoylcysteine decarboxylase / phosphopantothenate---cysteine ligase: coaBC (I6G59_13395).
3) (R)-4'-Phosphopantothenoyl-L-cysteine <=> Pantetheine 4'-phosphate. (R)-4'-Phosphopantothenoyl-L-cysteine <=> Pantetheine 4'-phosphate + CO2 (R03269, EC 4.1.1.36). Catalysed by phosphopantothenoylcysteine decarboxylase / phosphopantothenate---cysteine ligase: coaBC.
4) Pantetheine 4'-phosphate <=> Dephospho-CoA. ATP + Pantetheine 4'-phosphate <=> Diphosphate + Dephospho-CoA (R03035, EC 2.7.7.3). Catalysed by pantetheine-phosphate adenylyltransferase: coaD (I6G59_15460).
5) Dephospho-CoA <=> CoA. Reaction R00130.

Galactose degradation, Leloir pathway, galactose => alpha-D-glucose-1P (module M00632, complete in this genome)
1) D-Galactose <=> alpha-D-Galactose. Reaction R10619.
2) alpha-D-Galactose <=> alpha-D-Galactose 1-phosphate. ATP + alpha-D-Galactose <=> ADP + alpha-D-Galactose 1-phosphate (R01092, EC 2.7.1.6). Catalysed by galactokinase: galK (I6G59_15590).
3) alpha-D-Galactose 1-phosphate + UDP-glucose <=> UDP-alpha-D-galactose + D-Glucose 1-phosphate. UDP-glucose + alpha-D-Galactose 1-phosphate <=> D-Glucose 1-phosphate + UDP-alpha-D-galactose (R00955, EC 2.7.7.12). Catalysed by UDPglucose--hexose-1-phosphate uridylyltransferase: galT (I6G59_15595).
4) UDP-alpha-D-galactose <=> UDP-glucose. UDP-glucose <=> UDP-alpha-D-galactose (R00291, EC 5.1.3.2). Catalysed by UDP-glucose 4-epimerase: galE (I6G59_00115).

Leucine biosynthesis, 2-oxoisovalerate => 2-oxoisocaproate (module M00432, complete in this genome)
1) 3-Methyl-2-oxobutanoic acid + Acetyl-CoA <=> alpha-Isopropylmalate. alpha-Isopropylmalate + CoA <=> Acetyl-CoA + 3-Methyl-2-oxobutanoic acid + H2O (R01213, EC 2.3.3.13). Catalysed by 2-isopropylmalate synthase: leuA (I6G59_13885).
2) alpha-Isopropylmalate => (2R,3S)-3-Isopropylmalate. alpha-Isopropylmalate <=> 2-Isopropylmaleate + H2O (R03968, EC 4.2.1.33). Catalysed by 3-isopropylmalate/(R)-2-methylmalate dehydratase large subunit: leuC (I6G59_15565); 3-isopropylmalate/(R)-2-methylmalate dehydratase small subunit: leuD (I6G59_15560). Then: (2R,3S)-3-Isopropylmalate <=> 2-Isopropylmaleate + H2O (R04001, EC 4.2.1.33). Catalysed by 3-isopropylmalate/(R)-2-methylmalate dehydratase large subunit: leuC; 3-isopropylmalate/(R)-2-methylmalate dehydratase small subunit: leuD.
3) (2R,3S)-3-Isopropylmalate <=> 4-Methyl-2-oxopentanoate. Reaction R04426 then R01652.

Arginine biosynthesis, ornithine => arginine (module M00844, complete in this genome)
1) Carbamoyl phosphate + L-Ornithine <=> L-Citrulline. Carbamoyl phosphate + L-Ornithine <=> Orthophosphate + L-Citrulline (R01398, EC 2.1.3.3). Catalysed by ornithine carbamoyltransferase: argF (I6G59_14665).
2) L-Citrulline + L-Aspartate <=> N-(L-Arginino)succinate. ATP + L-Citrulline + L-Aspartate <=> AMP + Diphosphate + N-(L-Arginino)succinate (R01954, EC 6.3.4.5). Catalysed by argininosuccinate synthase: argG (I6G59_01560).
3) N-(L-Arginino)succinate <=> L-Arginine + Fumarate. N-(L-Arginino)succinate <=> Fumarate + L-Arginine (R01086, EC 4.3.2.1). Catalysed by argininosuccinate lyase: argH (I6G59_14655).

Betaine degradation, bacteria, betaine => pyruvate (module M00975, complete in this genome)
1) Betaine <=> N,N-Dimethylglycine. Reaction R13016.
2) N,N-Dimethylglycine <=> Sarcosine. Reaction R01564 or R01565 or R13028.
3) Sarcosine <=> Glycine. Sarcosine + H2O + Oxygen <=> Glycine + Formaldehyde + Hydrogen peroxide (R00610, EC 1.5.3.1). Catalysed by sarcosine oxidase, subunit delta: I6G59_04360; sarcosine oxidase, subunit gamma: I6G59_04370. Alternatively: Sarcosine + Tetrahydrofolate + Oxygen <=> Glycine + 5,10-Methylenetetrahydrofolate + Hydrogen peroxide (R12967, EC 1.5.3.24). Catalysed by sarcosine oxidase, subunit delta: I6G59_04360; sarcosine oxidase, subunit gamma: I6G59_04370.
